One subsystem of AGORA 1.03 Pseudomonas aeruginosa NCGM2.S1, a genome-scale metabolic model of Pseudomonas aeruginosa NCGM2.S1: 26 reactions and 26 genes.

- FADH2 + Ubiquinone-8 ⇌ FAD + Ubiquinol-8 in the cytosol. succinate dehyrdogenase, encoded by (1089456.5.peg.2457 and (1089456.5.peg.3287 or 1089456.5.peg.2456)) or 1089456.5.peg.2454 or 1089456.5.peg.2455.
- 3-Carboxy-1-hydroxypropyl-ThPP + lipoamide ⇌ S-Succinyldihydrolipoamide + Thiamine diphosphate in the cytosol. 3-Carboxy-1-hydroxypropyl-ThPP:lipoamide, encoded by 1089456.5.peg.2458.
- 2-Oxoglutarate + H+ + Thiamine diphosphate → 3-Carboxy-1-hydroxypropyl-ThPP + CO2 in the cytosol. 2-oxoglutarate dehydrogenase, encoded by 1089456.5.peg.2458.
- Citrate ⇌ Isocitrate in the cytosol. Aconitase (EC 4.2.1.3), encoded by 1089456.5.peg.2432 or 1089456.3.peg.2668.
- cis-Aconitate + H2O ⇌ Isocitrate in the cytosol. aconitase (half-reaction B, Isocitrate hydro-lyase) (EC 4.2.1.3), encoded by (1089456.5.peg.2672 and 1089456.5.peg.2432) or 1089456.5.peg.2672.
- Isocitrate + NADP+ → 2-Oxoglutarate + CO2 + NADPH in the cytosol. Isocitrate Dehydrogenase (NADP), encoded by 1089456.5.peg.3627 or 1089456.5.peg.3628.
- Isocitrate → glyoxylate + Succinate in the cytosol. Isocitrate lyase (EC 4.1.3.1), encoded by 1089456.5.peg.3638.
- FAD + Succinate ⇌ FADH2 + Fumarate in the cytosol. succinate dehydrogenase (EC 1.3.5.1), encoded by 1089456.5.peg.2454 or (1089456.5.peg.2457 and (1089456.5.peg.3287 or 1089456.5.peg.2456)) or 1089456.5.peg.2455.
- Fumarate + Menaquinol 8 → Menaquinone 8 + Succinate in the cytosol. fumarate reductase, encoded by (1089456.5.peg.2457 and (1089456.5.peg.3287 or 1089456.5.peg.2456)) or (1089456.5.peg.2455 and 1089456.5.peg.2454) or (1089456.5.peg.3287 or 1089456.5.peg.2456).
- (S)-malate(2-) + Menaquinone 8 → Menaquinol 8 + Oxaloacetate in the cytosol. Malate dehydrogenase (menaquinone 8 as acceptor), encoded by 1089456.5.peg.4571 or 1089456.5.peg.943.
- Acetyl-CoA + H2O + Oxaloacetate → Citrate + CoA + H+ in the cytosol. citrate synthase (EC 2.3.3.1, 2.3.3.16, 2.3.3.3), no gene assigned.
- Citrate ⇌ cis-Aconitate + H2O in the cytosol. aconitase (half-reaction A, Citrate hydro-lyase) (EC 4.2.1.3), encoded by (1089456.5.peg.2672 and 1089456.5.peg.2432) or 1089456.5.peg.2672.
- Citrate → acetate + Oxaloacetate in the cytosol. Citrate Lyase (EC 4.1.3.6), encoded by 1089456.5.peg.1648.
- (S)-malate(2-) + NAD+ ⇌ H+ + NADH + Oxaloacetate in the cytosol. Malate Dehydrogenase (EC 1.1.1.299, 1.1.1.37), no gene assigned.
- Citrate + CoA + H+ ⇌ Acetyl-CoA + H2O + Oxaloacetate in the cytosol. Oxaloacetate synthase, reversible, encoded by 1089456.5.peg.2453.
- ATP + Oxaloacetate → ADP + CO2 + Phosphoenolpyruvate in the cytosol. phosphoenolpyruvate carboxykinase (EC 4.1.1.49), encoded by 1089456.5.peg.5934.
- Ubiquinone-8 + Succinate → Fumarate + Ubiquinol-8 in the cytosol. succinate dehydrogenase (irreversible), encoded by 1089456.5.peg.2454 and 1089456.5.peg.2455 and 1089456.5.peg.2456 and 1089456.5.peg.2457.
- 2-Demethylmenaquinol 8 + Fumarate → 2-Demethylmenaquinone 8 + Succinate in the cytosol. fumarate reductase (EC 1.3.99.1), encoded by (1089456.5.peg.2457 and (1089456.5.peg.3287 or 1089456.5.peg.2456)) or (1089456.5.peg.3287 or 1089456.5.peg.2456) or (1089456.5.peg.2455 and 1089456.5.peg.2454).
- ATP + CoA + Succinate ⇌ ADP + phosphate + Succinyl-CoA in the cytosol. succinyl-CoA synthetase (ADP-forming) (EC 6.2.1.5), encoded by 1089456.5.peg.2461 and 1089456.5.peg.2462.
- dihydrolipoamide + Succinyl-CoA → S-Succinyldihydrolipoamide + CoA in the cytosol. succinyl-CoA:enzyme N6-(dihydrolipoyl)lysine S-succinyltransferase, irreversible, encoded by 1089456.5.peg.2459.
- Fumarate + Ubiquinol-8 → Ubiquinone-8 + Succinate in the cytosol. fumarate reductase, no gene assigned.
- Fumarate + H2O ⇌ (S)-malate(2-) in the cytosol. Fumarase (EC 4.2.1.2), encoded by 1089456.5.peg.1124 or 1089456.5.peg.1264 or 1089456.5.peg.1615.
- FAD + (S)-malate(2-) → FADH2 + Oxaloacetate in the cytosol. (S)-Malate:FAD oxidoreductase, irreversible, encoded by 1089456.5.peg.4571 or 1089456.5.peg.943.
- (S)-malate(2-) + Ubiquinone-8 → Oxaloacetate + Ubiquinol-8 in the cytosol. Malate dehydrogenase (ubiquinone 8 as acceptor), encoded by 1089456.5.peg.4571 or 1089456.5.peg.943.
- (S)-malate(2-) + NAD+ → CO2 + NADH + pyruvate in the cytosol. malic enzyme (NAD) (EC 1.1.1.38, 1.1.1.39), encoded by 1089456.5.peg.4591.
- ATP + Bicarbonate + pyruvate → ADP + H+ + Oxaloacetate + phosphate in the cytosol. pyruvate carboxylase (EC 6.4.1.1), encoded by 1089456.5.peg.6189 or 1089456.5.peg.6188.

Subsystem: Citric acid cycle